# Metabolic pathways - Bordetella bronchiseptica RB50 (part 2 of 8)
KEGG pathway bbr01100
Organism: Bordetella bronchiseptica RB50 (Prokaryotes > Bacteria > Betaproteobacteria > Bordetella)
Derived from the reference map by orthology, which does not show that the pathway is active here.

Histidine biosynthesis, PRPP => histidine (module M00026, complete in this genome)
Step 3: Phosphoribosyl-AMP <=> 5-(5-Phospho-D-ribosylaminoformimino)-1-(5-phosphoribosyl)-imidazole-4-carboxamide. Phosphoribosyl-AMP + H2O <=> 5-(5-Phospho-D-ribosylaminoformimino)-1-(5-phosphoribosyl)-imidazole-4-carboxamide (R04037, EC 3.5.4.19). Catalysed by phosphoribosyl-AMP cyclohydrolase: hisI (BB4860).
Step 4: 5-(5-Phospho-D-ribosylaminoformimino)-1-(5-phosphoribosyl)-imidazole-4-carboxamide <=> N-(5'-Phospho-D-1'-ribulosylformimino)-5-amino-1-(5''-phospho-D-ribosyl)-4-imidazolecarboxamide (R04640, EC 5.3.1.16). Catalysed by phosphoribosylformimino-5-aminoimidazole carboxamide ribotide isomerase: hisA (BB4858).
Step 5: N-(5'-Phospho-D-1'-ribulosylformimino)-5-amino-1-(5''-phospho-D-ribosyl)-4-imidazolecarboxamide <=> D-erythro-1-(Imidazol-4-yl)glycerol 3-phosphate. N-(5'-Phospho-D-1'-ribulosylformimino)-5-amino-1-(5''-phospho-D-ribosyl)-4-imidazolecarboxamide + L-Glutamine <=> D-erythro-1-(Imidazol-4-yl)glycerol 3-phosphate + 1-(5'-Phosphoribosyl)-5-amino-4-imidazolecarboxamide + L-Glutamate (R04558, EC 4.3.2.10). Catalysed by imidazole glycerol-phosphate synthase subunit HisF: hisF (BB4859); imidazole glycerol-phosphate synthase subunit HisH: hisH (BB4857).
Step 6: D-erythro-1-(Imidazol-4-yl)glycerol 3-phosphate <=> 3-(Imidazol-4-yl)-2-oxopropyl phosphate. D-erythro-1-(Imidazol-4-yl)glycerol 3-phosphate <=> 3-(Imidazol-4-yl)-2-oxopropyl phosphate + H2O (R03457, EC 4.2.1.19). Catalysed by imidazoleglycerol-phosphate dehydratase: hisB (BB4856).
Step 7: 3-(Imidazol-4-yl)-2-oxopropyl phosphate <=> L-Histidinol phosphate. L-Histidinol phosphate + 2-Oxoglutarate <=> 3-(Imidazol-4-yl)-2-oxopropyl phosphate + L-Glutamate (R03243, EC 2.6.1.9). Catalysed by histidinol-phosphate aminotransferase: hisC (BB3171), hisC (BB4855).
Step 8: L-Histidinol phosphate <=> L-Histidinol. L-Histidinol phosphate + H2O <=> L-Histidinol + Orthophosphate (R03013, EC 3.1.3.15). Catalysed by histidinol-phosphatase: BB4062.
Step 9: L-Histidinol <=> L-Histidinal. L-Histidinol + NAD+ <=> L-Histidinal + NADH + H+ (R03012, EC 1.1.1.23). Catalysed by histidinol dehydrogenase: hisD (BB4854).
Step 10: L-Histidinal <=> L-Histidine. L-Histidinal + H2O + NAD+ <=> L-Histidine + NADH + H+ (R01163, EC 1.1.1.23). Catalysed by histidinol dehydrogenase: hisD.

Lysine biosynthesis, succinyl-DAP pathway, aspartate => lysine (module M00016, complete in this genome)
Step 1: L-Aspartate <=> 4-Phospho-L-aspartate. ATP + L-Aspartate <=> ADP + 4-Phospho-L-aspartate (R00480, EC 2.7.2.4). Catalysed by aspartate kinase: ask (BB1739).
Step 2: 4-Phospho-L-aspartate <=> L-Aspartate 4-semialdehyde. L-Aspartate 4-semialdehyde + Orthophosphate + NADP+ <=> 4-Phospho-L-aspartate + NADPH + H+ (R02291, EC 1.2.1.11). Catalysed by aspartate-semialdehyde dehydrogenase: asd (BB2133).
Step 3: L-Aspartate 4-semialdehyde <=> (2S,4S)-4-Hydroxy-2,3,4,5-tetrahydrodipicolinate. L-Aspartate 4-semialdehyde + Pyruvate <=> (2S,4S)-4-Hydroxy-2,3,4,5-tetrahydrodipicolinate + H2O (R10147, EC 4.3.3.7). Catalysed by 4-hydroxy-tetrahydrodipicolinate synthase: BB0102, dapA (BB0686), dapA (BB1108), dapA (BB1656), BB3070, BB4720.
Step 4: (2S,4S)-4-Hydroxy-2,3,4,5-tetrahydrodipicolinate <=> 2,3,4,5-Tetrahydrodipicolinate. 2,3,4,5-Tetrahydrodipicolinate + NAD+ + H2O <=> (2S,4S)-4-Hydroxy-2,3,4,5-tetrahydrodipicolinate + NADH + H+ (R04198, EC 1.17.1.8). Catalysed by 4-hydroxy-tetrahydrodipicolinate reductase: dapB (BB3944). Alternatively: 2,3,4,5-Tetrahydrodipicolinate + NADP+ + H2O <=> (2S,4S)-4-Hydroxy-2,3,4,5-tetrahydrodipicolinate + NADPH + H+ (R04199, EC 1.17.1.8). Catalysed by 4-hydroxy-tetrahydrodipicolinate reductase: dapB.
Step 5: 2,3,4,5-Tetrahydrodipicolinate <=> N-Succinyl-2-L-amino-6-oxoheptanedioate. Succinyl-CoA + 2,3,4,5-Tetrahydrodipicolinate + H2O <=> CoA + N-Succinyl-2-L-amino-6-oxoheptanedioate (R04365, EC 2.3.1.117). Catalysed by 2,3,4,5-tetrahydropyridine-2,6-dicarboxylate N-succinyltransferase: dapD (BB2183).
Step 6: N-Succinyl-2-L-amino-6-oxoheptanedioate <=> N-Succinyl-LL-2,6-diaminoheptanedioate. N-Succinyl-LL-2,6-diaminoheptanedioate + 2-Oxoglutarate <=> N-Succinyl-2-L-amino-6-oxoheptanedioate + L-Glutamate (R04475, EC 2.6.1.17). Catalysed by acetylornithine/N-succinyldiaminopimelate aminotransferase: argD (BB1988), argM (BB4951); N-succinyldiaminopimelate aminotransferase: dapC (BB2184).
Step 7: N-Succinyl-LL-2,6-diaminoheptanedioate <=> LL-2,6-Diaminoheptanedioate. N-Succinyl-LL-2,6-diaminoheptanedioate + H2O <=> Succinate + LL-2,6-Diaminoheptanedioate (R02734, EC 3.5.1.18). Catalysed by succinyl-diaminopimelate desuccinylase: dapE (BB2182), BB2360.
Step 8: LL-2,6-Diaminoheptanedioate <=> meso-2,6-Diaminoheptanedioate (R02735, EC 5.1.1.7). Catalysed by diaminopimelate epimerase: dapF (BB0192).
Step 9: meso-2,6-Diaminoheptanedioate <=> L-Lysine. meso-2,6-Diaminoheptanedioate <=> L-Lysine + CO2 (R00451, EC 4.1.1.20). Catalysed by diaminopimelate decarboxylase: lysA (BB0068).

Pimeloyl-ACP biosynthesis, BioC-BioH pathway, malonyl-ACP => pimeloyl-ACP (module M00572, complete in this genome)
Step 1: Malonyl-[acyl-carrier protein] <=> Malonyl-[acp] methyl ester. S-Adenosyl-L-methionine + Malonyl-[acyl-carrier protein] <=> S-Adenosyl-L-homocysteine + Malonyl-[acp] methyl ester (R09543, EC 2.1.1.197). Catalysed by malonyl-CoA O-methyltransferase: BB0290.
Step 2: Malonyl-[acp] methyl ester <=> 3-Ketoglutaryl-[acp] methyl ester. Malonyl-[acp] methyl ester + Malonyl-[acyl-carrier protein] <=> 3-Ketoglutaryl-[acp] methyl ester + CO2 + Acyl-carrier protein (R10115, EC 2.3.1.179). Catalysed by 3-oxoacyl-[acyl-carrier-protein] synthase II: fabF.
Step 3: 3-Ketoglutaryl-[acp] methyl ester <=> 3-Hydroxyglutaryl-[acp] methyl ester. 3-Ketoglutaryl-[acp] methyl ester + NADPH + H+ <=> 3-Hydroxyglutaryl-[acp] methyl ester + NADP+ (R10116, EC 1.1.1.100). Catalysed by 3-oxoacyl-[acyl-carrier protein] reductase: BB0336, BB0416, BB0613, BB1149, BB1200, BB1496, fabG, BB2461, BB3270, BB3662, BB3823, BB3867, BB4150, BB4185, BB4686, BB4780, BB4966.
Step 4: 3-Hydroxyglutaryl-[acp] methyl ester <=> Enoylglutaryl-[acp] methyl ester. 3-Hydroxyglutaryl-[acp] methyl ester <=> Enoylglutaryl-[acp] methyl ester + H2O (R10117, EC 4.2.1.59). Catalysed by 3-hydroxyacyl-[acyl-carrier-protein] dehydratase: fabZ.
Step 5: Enoylglutaryl-[acp] methyl ester <=> Glutaryl-[acp] methyl ester. Enoylglutaryl-[acp] methyl ester + NADPH + H+ <=> Glutaryl-[acp] methyl ester + NADP+ (R10118, EC 1.3.1.10). Catalysed by enoyl-[acyl-carrier protein] reductase I: fabI.
Step 6: Glutaryl-[acp] methyl ester <=> 3-Ketopimeloyl-[acp] methyl ester. Glutaryl-[acp] methyl ester + Malonyl-[acyl-carrier protein] <=> 3-Ketopimeloyl-[acp] methyl ester + CO2 + Acyl-carrier protein (R10119, EC 2.3.1.179). Catalysed by 3-oxoacyl-[acyl-carrier-protein] synthase II: fabF.
Step 7: 3-Ketopimeloyl-[acp] methyl ester <=> 3-Hydroxypimeloyl-[acp] methyl ester. 3-Ketopimeloyl-[acp] methyl ester + NADPH + H+ <=> 3-Hydroxypimeloyl-[acp] methyl ester + NADP+ (R10120, EC 1.1.1.100). Catalysed by 3-oxoacyl-[acyl-carrier protein] reductase: BB0336, BB0416, BB0613, BB1149, BB1200, BB1496, fabG, BB2461, BB3270, BB3662, BB3823, BB3867, BB4150, BB4185, BB4686, BB4780, BB4966.
Step 8: 3-Hydroxypimeloyl-[acp] methyl ester <=> Enoylpimeloyl-[acp] methyl ester. 3-Hydroxypimeloyl-[acp] methyl ester <=> Enoylpimeloyl-[acp] methyl ester + H2O (R10121, EC 4.2.1.59). Catalysed by 3-hydroxyacyl-[acyl-carrier-protein] dehydratase: fabZ.
Step 9: Enoylpimeloyl-[acp] methyl ester <=> Pimeloyl-[acyl-carrier protein] methyl ester. Enoylpimeloyl-[acp] methyl ester + NADPH + H+ <=> Pimeloyl-[acyl-carrier protein] methyl ester + NADP+ (R10122, EC 1.3.1.10). Catalysed by enoyl-[acyl-carrier protein] reductase I: fabI.
Step 10: Pimeloyl-[acyl-carrier protein] methyl ester <=> Pimeloyl-[acyl-carrier protein]. Pimeloyl-[acyl-carrier protein] methyl ester + H2O <=> Pimeloyl-[acyl-carrier protein] + Methanol (R09725, EC 3.1.1.85). Catalysed by pimeloyl-[acyl-carrier protein] methyl ester esterase: BB3334.

Gluconeogenesis, oxaloacetate => fructose-6P (module M00003, complete in this genome)
Step 1: Oxaloacetate <=> Phosphoenolpyruvate. GTP + Oxaloacetate <=> GDP + Phosphoenolpyruvate + CO2 (R00431, EC 4.1.1.32). Catalysed by phosphoenolpyruvate carboxykinase (GTP): pckG (BB2434). Alternatively: ITP + Oxaloacetate <=> IDP + Phosphoenolpyruvate + CO2 (R00726, EC 4.1.1.32). Catalysed by phosphoenolpyruvate carboxykinase (GTP): pckG.
Step 2: Phosphoenolpyruvate <=> 2-Phospho-D-glycerate. 2-Phospho-D-glycerate <=> Phosphoenolpyruvate + H2O (R00658, EC 4.2.1.11). Catalysed by enolase 1/2/3: eno (BB3703).
Step 3: 2-Phospho-D-glycerate <=> 3-Phospho-D-glycerate (R01518, EC 5.4.2.11). Catalysed by 2,3-bisphosphoglycerate-dependent phosphoglycerate mutase: gpmA (BB0298); 2,3-bisphosphoglycerate-dependent phosphoglycerate mutase: gpmB (BB1449).
Step 4: 3-Phospho-D-glycerate <=> 3-Phospho-D-glyceroyl phosphate. ATP + 3-Phospho-D-glycerate <=> ADP + 3-Phospho-D-glyceroyl phosphate (R01512, EC 2.7.2.3). Catalysed by phosphoglycerate kinase: pgk (BB1382).
Step 5: 3-Phospho-D-glyceroyl phosphate <=> D-Glyceraldehyde 3-phosphate. D-Glyceraldehyde 3-phosphate + Orthophosphate + NAD+ <=> 3-Phospho-D-glyceroyl phosphate + NADH + H+ (R01061, EC 1.2.1.12). Catalysed by glyceraldehyde 3-phosphate dehydrogenase (phosphorylating): gap (BB1381).
Step 6: D-Glyceraldehyde 3-phosphate <=> Glycerone phosphate (R01015, EC 5.3.1.1). Catalysed by triosephosphate isomerase (TIM): tpiA (BB3876).
Step 7: Glycerone phosphate + D-Glyceraldehyde 3-phosphate <=> D-Fructose 1,6-bisphosphate. D-Fructose 1,6-bisphosphate <=> Glycerone phosphate + D-Glyceraldehyde 3-phosphate (R01068, EC 4.1.2.13). Catalysed by fructose-bisphosphate aldolase, class II: fba (BB1408).
Step 8: D-Fructose 1,6-bisphosphate <=> D-Fructose 6-phosphate. D-Fructose 1,6-bisphosphate + H2O <=> D-Fructose 6-phosphate + Orthophosphate (R00762, EC 3.1.3.11). Catalysed by fructose-1,6-bisphosphatase I: fbp (BB1929).

Ubiquinone biosynthesis, prokaryotes, chorismate (+ polyprenyl-PP) => ubiquinol (module M00117, complete in this genome)
Step 1: Chorismate <=> 4-Hydroxybenzoate. 4-Hydroxybenzoate + Pyruvate <=> Chorismate (R01302, EC 4.1.3.40). Catalysed by chorismate lyase: BB2524.
Step 2: 4-Hydroxybenzoate + all-trans-Polyprenyl diphosphate <=> 4-Hydroxy-3-polyprenylbenzoate. all-trans-Polyprenyl diphosphate + 4-Hydroxybenzoate <=> 4-Hydroxy-3-polyprenylbenzoate + Diphosphate (R05000, EC 2.5.1.39). Catalysed by 4-hydroxybenzoate polyprenyltransferase: BB0099.
Step 3: 4-Hydroxy-3-polyprenylbenzoate <=> 2-Polyprenylphenol. 2-Polyprenylphenol + CO2 <=> 4-Hydroxy-3-polyprenylbenzoate (R04985, EC 4.1.1.98). Catalysed by 4-hydroxy-3-polyprenylbenzoate decarboxylase: ubiD (BB1372); flavin prenyltransferase: BB0387.
Step 4: 2-Polyprenylphenol <=> 2-Polyprenyl-6-hydroxyphenol. 2-Polyprenylphenol + NADPH + H+ + Oxygen <=> 2-Polyprenyl-6-hydroxyphenol + NADP+ + H2O (R08768, EC 1.14.13.240). Catalysed by 2-polyprenylphenol 6-hydroxylase: BB4621.
Step 5: 2-Polyprenyl-6-hydroxyphenol <=> 2-Polyprenyl-6-methoxyphenol. 2-Polyprenyl-6-hydroxyphenol + S-Adenosyl-L-methionine <=> 2-Polyprenyl-6-methoxyphenol + S-Adenosyl-L-homocysteine (R08769, EC 2.1.1.222). Catalysed by 2-polyprenyl-6-hydroxyphenyl methylase / 3-demethylubiquinone-9 3-methyltransferase: ubiG (BB3475).
Step 6: 2-Polyprenyl-6-methoxyphenol <=> 2-Methoxy-6-all-trans-polyprenyl-1,4-benzoquinol. 2-Polyprenyl-6-methoxyphenol + Oxygen <=> 2-Methoxy-6-all-trans-polyprenyl-1,4-benzoquinol + H2O (R12658, EC 1.14.13.-). Catalysed by 2-octaprenyl-6-methoxyphenol hydroxylase: BB3998.
Step 7: 2-Methoxy-6-all-trans-polyprenyl-1,4-benzoquinol <=> 5-Methoxy-2-methyl-3-(all-trans-polyprenyl)benzene-1,4-diol. S-Adenosyl-L-methionine + 2-Methoxy-6-all-trans-polyprenyl-1,4-benzoquinol <=> S-Adenosyl-L-homocysteine + 5-Methoxy-2-methyl-3-(all-trans-polyprenyl)benzene-1,4-diol (R09737, EC 2.1.1.201). Catalysed by demethylmenaquinone methyltransferase / 2-methoxy-6-polyprenyl-1,4-benzoquinol methylase: ubiE (BB4468).
Step 8: 5-Methoxy-2-methyl-3-(all-trans-polyprenyl)benzene-1,4-diol <=> 3-Demethylubiquinol. 5-Methoxy-2-methyl-3-(all-trans-polyprenyl)benzene-1,4-diol + Reduced acceptor + Oxygen <=> 3-Demethylubiquinol + Acceptor + H2O (R12067, EC 1.14.99.60). Catalysed by 3-demethoxyubiquinol 3-hydroxylase: BB0874.
Step 9: 3-Demethylubiquinol <=> Ubiquinol. S-Adenosyl-L-methionine + 3-Demethylubiquinol <=> S-Adenosyl-L-homocysteine + Ubiquinol (R12657, EC 2.1.1.64). Catalysed by 2-polyprenyl-6-hydroxyphenyl methylase / 3-demethylubiquinone-9 3-methyltransferase: ubiG.

Methylcitrate cycle (module M00982, complete in this genome)
Step 1: Oxaloacetate + Propanoyl-CoA <=> 2-Methylcitrate. 2-Methylcitrate + CoA <=> Propanoyl-CoA + Oxaloacetate + H2O (R00931, EC 2.3.3.5). Catalysed by 2-methylcitrate synthase: prpC.
Step 2: 2-Methylcitrate <=> 2-Methyl-trans-aconitate. 2-Methylcitrate <=> 2-Methyl-trans-aconitate + H2O (R11263, EC 4.2.1.117). Catalysed by 2-methylcitrate dehydratase (2-methyl-trans-aconitate forming): acnA (BB3687).
Step 3: 2-Methyl-trans-aconitate <=> (Z)-But-2-ene-1,2,3-tricarboxylate (R11264, EC 5.3.3.-). Catalysed by 2-methylaconitate isomerase: BB3688.
Alternative to steps 2-3: 2-Methylcitrate <=> (Z)-But-2-ene-1,2,3-tricarboxylate. 2-Methylcitrate <=> (Z)-But-2-ene-1,2,3-tricarboxylate + H2O (R04424, EC 4.2.1.79). Catalysed by 2-methylcitrate dehydratase: prpD (BB3689).
Step 4: (Z)-But-2-ene-1,2,3-tricarboxylate <=> (2S,3R)-3-Hydroxybutane-1,2,3-tricarboxylate. (2S,3R)-3-Hydroxybutane-1,2,3-tricarboxylate <=> (Z)-But-2-ene-1,2,3-tricarboxylate + H2O (R04425, EC 4.2.1.99). Catalysed by aconitate hydratase 2 / 2-methylisocitrate dehydratase: acnB; aconitate hydratase A / 2-methylisocitrate dehydratase: acnA.
Step 5: (2S,3R)-3-Hydroxybutane-1,2,3-tricarboxylate <=> Succinate. (2S,3R)-3-Hydroxybutane-1,2,3-tricarboxylate <=> Pyruvate + Succinate (R00409, EC 4.1.3.30). Catalysed by isocitrate/methylisocitrate lyase: aceA (BB3339); methylisocitrate lyase: prpB (BB3685).
Step 6: Succinate <=> Fumarate. Reaction R02164 (sdhA, sdhB, sdhC, sdhD), as in step 8 of module M00009.
Step 7: Fumarate <=> (S)-Malate. Reaction R01082 (BB4081, BB0356, BB0355, fumC), as in step 9 of module M00009.
Step 8: (S)-Malate <=> Oxaloacetate. Reaction R00342 (mdH), as in step 10 of module M00009.

Deoxyribonucleotide biosynthesis, ADP/GDP/CDP/UDP => dATP/dGTP/dCTP/dUTP (module M00053, complete in this genome)
Step 1: ADP <=> dADP. dADP + Thioredoxin disulfide + H2O <=> Thioredoxin + ADP (R02017, EC 1.17.4.1). Catalysed by ribonucleoside-diphosphate reductase alpha chain: nrdA (BB4376); ribonucleoside-diphosphate reductase beta chain: nrdB (BB4377).
Step 2: dADP <=> dATP. ATP + dADP <=> ADP + dATP (R01137, EC 2.7.4.6). Catalysed by nucleoside-diphosphate kinase: ndk (BB3179).
Step 3: New starting compound: GDP <=> dGDP. dGDP + Thioredoxin disulfide + H2O <=> GDP + Thioredoxin (R02019, EC 1.17.4.1). Catalysed by ribonucleoside-diphosphate reductase alpha chain: nrdA; ribonucleoside-diphosphate reductase beta chain: nrdB.
Step 4: dGDP <=> dGTP. ATP + dGDP <=> ADP + dGTP (R01857, EC 2.7.4.6). Catalysed by nucleoside-diphosphate kinase: ndk.
Step 5: New starting compound: CDP <=> dCDP. dCDP + Thioredoxin disulfide + H2O <=> Thioredoxin + CDP (R02024, EC 1.17.4.1). Catalysed by ribonucleoside-diphosphate reductase alpha chain: nrdA; ribonucleoside-diphosphate reductase beta chain: nrdB.
Step 6: dCDP <=> dCTP. ATP + dCDP <=> ADP + dCTP (R02326, EC 2.7.4.6). Catalysed by nucleoside-diphosphate kinase: ndk.
Step 7: New starting compound: UDP <=> dUDP. dUDP + Thioredoxin disulfide + H2O <=> Thioredoxin + UDP (R02018, EC 1.17.4.1). Catalysed by ribonucleoside-diphosphate reductase alpha chain: nrdA; ribonucleoside-diphosphate reductase beta chain: nrdB.
Step 8: dUDP <=> dUTP. ATP + dUDP <=> ADP + dUTP (R02331, EC 2.7.4.6). Catalysed by nucleoside-diphosphate kinase: ndk.

Siroheme biosynthesis, glutamyl-tRNA => siroheme (module M00846, complete in this genome)
Step 1: L-Glutamyl-tRNA(Glu) <=> (S)-4-Amino-5-oxopentanoate. Reaction R04109 (hemA), as in step 2 of module M00121.
Step 2: (S)-4-Amino-5-oxopentanoate <=> 5-Aminolevulinate. Reaction R02272 (hemL), as in step 3 of module M00121.
Step 3: 5-Aminolevulinate <=> Porphobilinogen. Reaction R00036 (hemB), as in step 4 of module M00121.
Step 4: Porphobilinogen <=> Hydroxymethylbilane. Reaction R00084 (HemC), as in step 5 of module M00121.
Step 5: Hydroxymethylbilane <=> Uroporphyrinogen III. Reaction R03165 (BB2086), as in step 6 of module M00121.
Step 6: Uroporphyrinogen III <=> Precorrin 2. 2 S-Adenosyl-L-methionine + Uroporphyrinogen III <=> 2 S-Adenosyl-L-homocysteine + Precorrin 2 (R03194, EC 2.1.1.107). Catalysed by uroporphyrin-III C-methyltransferase / precorrin-2 dehydrogenase / sirohydrochlorin ferrochelatase: cysG (BB1367); uroporphyrin-III C-methyltransferase: BB2087.
Step 7: Precorrin 2 <=> Sirohydrochlorin. Precorrin 2 + NAD+ <=> Sirohydrochlorin + NADH + H+ (R03947, EC 1.3.1.76). Catalysed by uroporphyrin-III C-methyltransferase / precorrin-2 dehydrogenase / sirohydrochlorin ferrochelatase: cysG.
Step 8: Sirohydrochlorin <=> Siroheme. Siroheme + 2 H+ <=> Fe2+ + Sirohydrochlorin (R02864, EC 4.99.1.4). Catalysed by uroporphyrin-III C-methyltransferase / precorrin-2 dehydrogenase / sirohydrochlorin ferrochelatase: cysG.

PreQ1 biosynthesis, GTP => 7-Aminomethyl-7-deazaguanine (module M00988, complete in this genome)
Step 1: GTP <=> Formamidopyrimidine nucleoside triphosphate. GTP + H2O <=> Formamidopyrimidine nucleoside triphosphate (R00428, EC 3.5.4.16). Catalysed by GTP cyclohydrolase IB: BB1913.
Step 2: Formamidopyrimidine nucleoside triphosphate <=> 2,5-Diaminopyrimidine nucleoside triphosphate. Formamidopyrimidine nucleoside triphosphate + H2O <=> 2,5-Diaminopyrimidine nucleoside triphosphate + Formate (R05046, EC 3.5.4.16). Catalysed by GTP cyclohydrolase IB: BB1913.
Step 3: 2,5-Diaminopyrimidine nucleoside triphosphate <=> 2,5-Diamino-6-(5'-triphosphoryl-3',4'-trihydroxy-2'-oxopentyl)-amino-4-oxopyrimidine (R05048, EC 3.5.4.16). Catalysed by GTP cyclohydrolase IB: BB1913.
Step 4: 2,5-Diamino-6-(5'-triphosphoryl-3',4'-trihydroxy-2'-oxopentyl)-amino-4-oxopyrimidine <=> 7,8-Dihydroneopterin 3'-triphosphate. 7,8-Dihydroneopterin 3'-triphosphate + H2O <=> 2,5-Diamino-6-(5'-triphosphoryl-3',4'-trihydroxy-2'-oxopentyl)-amino-4-oxopyrimidine (R04639, EC 3.5.4.16). Catalysed by GTP cyclohydrolase IB: BB1913.
Step 5: 7,8-Dihydroneopterin 3'-triphosphate <=> 6-Carboxy-5,6,7,8-tetrahydropterin. 7,8-Dihydroneopterin 3'-triphosphate + H2O <=> 6-Carboxy-5,6,7,8-tetrahydropterin + Acetaldehyde + Triphosphate (R09959, EC 4.1.2.50). Catalysed by 6-pyruvoyltetrahydropterin/6-carboxytetrahydropterin synthase: BB3076.
Step 6: 6-Carboxy-5,6,7,8-tetrahydropterin <=> 7-Carboxy-7-carbaguanine. 6-Carboxy-5,6,7,8-tetrahydropterin <=> 7-Carboxy-7-carbaguanine + Ammonia (R10002, EC 4.3.99.3). Catalysed by 7-carboxy-7-deazaguanine synthase: BB3075.
Step 7: 7-Carboxy-7-carbaguanine <=> 7-Cyano-7-carbaguanine. 2 ATP + Ammonia + 7-Carboxy-7-carbaguanine <=> 2 AMP + 2 Diphosphate + 7-Cyano-7-carbaguanine (R09978, EC 6.3.4.20). Catalysed by 7-cyano-7-deazaguanine synthase: BB0421.
Step 8: 7-Cyano-7-carbaguanine <=> 7-Aminomethyl-7-carbaguanine. 7-Aminomethyl-7-carbaguanine + 2 NADP+ <=> 7-Cyano-7-carbaguanine + 2 NADPH + 2 H+ (R07605, EC 1.7.1.13). Catalysed by 7-cyano-7-deazaguanine reductase: BB3340.

Shikimate pathway, phosphoenolpyruvate + erythrose-4P => chorismate (module M00022, complete in this genome)
Step 1: Phosphoenolpyruvate + D-Erythrose 4-phosphate <=> 2-Dehydro-3-deoxy-D-arabino-heptonate 7-phosphate. Phosphoenolpyruvate + D-Erythrose 4-phosphate + H2O <=> 2-Dehydro-3-deoxy-D-arabino-heptonate 7-phosphate + Orthophosphate (R01826, EC 2.5.1.54). Catalysed by 3-deoxy-7-phosphoheptulonate synthase: aroG (BB1935), aroG (BB2422).
Step 2: 2-Dehydro-3-deoxy-D-arabino-heptonate 7-phosphate <=> 3-Dehydroquinate. 2-Dehydro-3-deoxy-D-arabino-heptonate 7-phosphate <=> 3-Dehydroquinate + Orthophosphate (R03083, EC 4.2.3.4). Catalysed by 3-dehydroquinate synthase: aroB (BB0072).
Step 3: 3-Dehydroquinate <=> 3-Dehydroshikimate. 3-Dehydroquinate <=> 3-Dehydroshikimate + H2O (R03084, EC 4.2.1.10). Catalysed by 3-dehydroquinate dehydratase II: aroQ (BB4391).
Step 4: 3-Dehydroshikimate <=> Shikimate. Shikimate + NADP+ <=> 3-Dehydroshikimate + NADPH + H+ (R02413, EC 1.1.1.25). Catalysed by shikimate dehydrogenase: aroE (BB4397).
Step 5: Shikimate <=> Shikimate 3-phosphate. ATP + Shikimate <=> ADP + Shikimate 3-phosphate (R02412, EC 2.7.1.71). Catalysed by shikimate kinase: aroK (BB0071).
Step 6: Shikimate 3-phosphate <=> 5-O-(1-Carboxyvinyl)-3-phosphoshikimate. Phosphoenolpyruvate + Shikimate 3-phosphate <=> Orthophosphate + 5-O-(1-Carboxyvinyl)-3-phosphoshikimate (R03460, EC 2.5.1.19). Catalysed by 3-phosphoshikimate 1-carboxyvinyltransferase: aroA (BB3469).
Step 7: 5-O-(1-Carboxyvinyl)-3-phosphoshikimate <=> Chorismate. 5-O-(1-Carboxyvinyl)-3-phosphoshikimate <=> Chorismate + Orthophosphate (R01714, EC 4.2.3.5). Catalysed by chorismate synthase: aroC (BB2111).

UDP-MurNAc biosynthesis, Fru-6P => UDP-MurNAc (module M00995, complete in this genome)
Step 1: D-Fructose 6-phosphate <=> D-Glucosamine 6-phosphate. L-Glutamine + D-Fructose 6-phosphate <=> L-Glutamate + D-Glucosamine 6-phosphate (R00768, EC 2.6.1.16). Catalysed by glutamine---fructose-6-phosphate transaminase (isomerizing): glmS (BB4802).
Step 2: D-Glucosamine 6-phosphate <=> alpha-D-Glucosamine 1-phosphate. alpha-D-Glucosamine 1-phosphate <=> D-Glucosamine 6-phosphate (R02060, EC 5.4.2.10). Catalysed by phosphoglucosamine mutase: mrsA (BB1462).
Step 3: alpha-D-Glucosamine 1-phosphate <=> N-Acetyl-alpha-D-glucosamine 1-phosphate. Acetyl-CoA + alpha-D-Glucosamine 1-phosphate <=> CoA + N-Acetyl-alpha-D-glucosamine 1-phosphate (R05332, EC 2.3.1.157). Catalysed by bifunctional UDP-N-acetylglucosamine pyrophosphorylase / glucosamine-1-phosphate N-acetyltransferase: glmU (BB4817).
Step 4: N-Acetyl-alpha-D-glucosamine 1-phosphate <=> UDP-N-acetyl-alpha-D-glucosamine. UTP + N-Acetyl-alpha-D-glucosamine 1-phosphate <=> Diphosphate + UDP-N-acetyl-alpha-D-glucosamine (R00416, EC 2.7.7.23). Catalysed by bifunctional UDP-N-acetylglucosamine pyrophosphorylase / glucosamine-1-phosphate N-acetyltransferase: glmU.
Step 5: UDP-N-acetyl-alpha-D-glucosamine <=> UDP-N-acetyl-3-(1-carboxyvinyl)-D-glucosamine. Phosphoenolpyruvate + UDP-N-acetyl-alpha-D-glucosamine <=> UDP-N-acetyl-3-(1-carboxyvinyl)-D-glucosamine + Orthophosphate (R00660, EC 2.5.1.7). Catalysed by UDP-N-acetylglucosamine 1-carboxyvinyltransferase: BB1554, murA (BB4852).
Step 6: UDP-N-acetyl-3-(1-carboxyvinyl)-D-glucosamine <=> UDP-N-acetylmuramate. UDP-N-acetylmuramate + NAD+ <=> UDP-N-acetyl-3-(1-carboxyvinyl)-D-glucosamine + NADH + H+ (R03191, EC 1.3.1.98). Catalysed by UDP-N-acetylmuramate dehydrogenase: murB (BB3945). Alternatively: UDP-N-acetylmuramate + NADP+ <=> UDP-N-acetyl-3-(1-carboxyvinyl)-D-glucosamine + NADPH + H+ (R03192, EC 1.3.1.98). Catalysed by UDP-N-acetylmuramate dehydrogenase: murB.

Tryptophan biosynthesis, chorismate => tryptophan (module M00023, complete in this genome)
Step 1: Chorismate <=> Anthranilate. Chorismate + Ammonia <=> Anthranilate + Pyruvate + H2O (R00985, EC 4.1.3.27). Catalysed by anthranilate synthase component I: trpE (BB4626); anthranilate synthase component II: trpG (BB4627). Alternatively: Chorismate + L-Glutamine <=> Anthranilate + Pyruvate + L-Glutamate (R00986, EC 4.1.3.27). Catalysed by anthranilate synthase component I: trpE; anthranilate synthase component II: trpG.
Step 2: Anthranilate <=> N-(5-Phospho-D-ribosyl)anthranilate. N-(5-Phospho-D-ribosyl)anthranilate + Diphosphate <=> Anthranilate + 5-Phospho-alpha-D-ribose 1-diphosphate (R01073, EC 2.4.2.18). Catalysed by anthranilate phosphoribosyltransferase: trpD (BB4628).
Step 3: N-(5-Phospho-D-ribosyl)anthranilate <=> 1-(2-Carboxyphenylamino)-1-deoxy-D-ribulose 5-phosphate (R03509, EC 5.3.1.24). Catalysed by phosphoribosylanthranilate isomerase: trpF (BB2139).
Step 4: 1-(2-Carboxyphenylamino)-1-deoxy-D-ribulose 5-phosphate <=> Indoleglycerol phosphate. 1-(2-Carboxyphenylamino)-1-deoxy-D-ribulose 5-phosphate <=> Indoleglycerol phosphate + CO2 + H2O (R03508, EC 4.1.1.48). Catalysed by indole-3-glycerol phosphate synthase: trpC (BB4629).
Step 5: Indoleglycerol phosphate <=> L-Tryptophan. L-Serine + Indoleglycerol phosphate <=> L-Tryptophan + D-Glyceraldehyde 3-phosphate + H2O (R02722, EC 4.2.1.20). Catalysed by tryptophan synthase alpha chain: trpA (BB3773); tryptophan synthase beta chain: trpB (BB3774).

Ornithine biosynthesis, glutamate => ornithine (module M00028, complete in this genome)
Step 1: L-Glutamate <=> N-Acetyl-L-glutamate. Acetyl-CoA + L-Glutamate <=> CoA + N-Acetyl-L-glutamate (R00259, EC 2.3.1.1). Catalysed by glutamate N-acetyltransferase / amino-acid N-acetyltransferase: argJ (BB4426).
Step 2: N-Acetyl-L-glutamate <=> N-Acetyl-L-glutamate 5-phosphate. ATP + N-Acetyl-L-glutamate <=> ADP + N-Acetyl-L-glutamate 5-phosphate (R02649, EC 2.7.2.8). Catalysed by acetylglutamate kinase: argB (BB4520).
Step 3: N-Acetyl-L-glutamate 5-phosphate <=> N-Acetyl-L-glutamate 5-semialdehyde. N-Acetyl-L-glutamate 5-semialdehyde + Orthophosphate + NADP+ <=> N-Acetyl-L-glutamate 5-phosphate + NADPH + H+ (R03443, EC 1.2.1.38). Catalysed by N-acetyl-gamma-glutamyl-phosphate reductase: argC (BB4355).
Step 4: N-Acetyl-L-glutamate 5-semialdehyde <=> N-Acetylornithine. N-Acetylornithine + 2-Oxoglutarate <=> N-Acetyl-L-glutamate 5-semialdehyde + L-Glutamate (R02283, EC 2.6.1.11). Catalysed by acetylornithine/N-succinyldiaminopimelate aminotransferase: argD, argM.
Step 5: N-Acetylornithine <=> L-Ornithine. N-Acetylornithine + H2O <=> Acetate + L-Ornithine (R00669, EC 3.5.1.16). Catalysed by acetylornithine deacetylase: BB3775, BB4791. Alternatively: N-Acetylornithine + L-Glutamate <=> L-Ornithine + N-Acetyl-L-glutamate (R02282, EC 2.3.1.35). Catalysed by glutamate N-acetyltransferase / amino-acid N-acetyltransferase: argJ.

Glyoxylate cycle (module M00012, complete in this genome)
Step 1: Acetyl-CoA + Oxaloacetate <=> Citrate. Reaction R00351 (BB2822, gltA, prpC), as in step 1 of module M00009.
Step 2: Citrate <=> cis-Aconitate. Reaction R01325 (acnA, acnB), as in step 2 of module M00009.
Step 3: cis-Aconitate <=> Isocitrate. Reaction R01900 (acnA, acnB), as in step 2 of module M00009.
Step 4: Isocitrate <=> Glyoxylate. Isocitrate <=> Succinate + Glyoxylate (R00479, EC 4.1.3.1). Catalysed by isocitrate/methylisocitrate lyase: aceA.
Step 5: Acetyl-CoA + Glyoxylate <=> (S)-Malate. (S)-Malate + CoA <=> Acetyl-CoA + H2O + Glyoxylate (R00472, EC 2.3.3.9). Catalysed by malate synthase: glcB (BB0095).
Step 6: (S)-Malate <=> Oxaloacetate. Reaction R00342 (mdH), as in step 10 of module M00009.

Threonine biosynthesis, aspartate => homoserine => threonine (module M00018, complete in this genome)
Step 1: L-Aspartate <=> 4-Phospho-L-aspartate. Reaction R00480 (ask), as in step 1 of module M00016.
Step 2: 4-Phospho-L-aspartate <=> L-Aspartate 4-semialdehyde. Reaction R02291 (asd), as in step 2 of module M00016.
Step 3: L-Aspartate 4-semialdehyde <=> L-Homoserine. L-Homoserine + NAD+ <=> L-Aspartate 4-semialdehyde + NADH + H+ (R01773, EC 1.1.1.3). Catalysed by homoserine dehydrogenase: BB1926. Alternatively: L-Homoserine + NADP+ <=> L-Aspartate 4-semialdehyde + NADPH + H+ (R01775, EC 1.1.1.3). Catalysed by homoserine dehydrogenase: BB1926.
Step 4: L-Homoserine <=> O-Phospho-L-homoserine. ATP + L-Homoserine <=> ADP + O-Phospho-L-homoserine (R01771, EC 2.7.1.39). Catalysed by homoserine kinase type II: thrB (BB2102).
Step 5: O-Phospho-L-homoserine <=> L-Threonine. O-Phospho-L-homoserine + H2O <=> L-Threonine + Orthophosphate (R01466, EC 4.2.3.1). Catalysed by threonine synthase: thrC (BB1927), BB3742.

Nicotinate degradation, nicotinate => fumarate (module M00622, complete in this genome)
Step 1: Nicotinate <=> 6-Hydroxynicotinate. Nicotinate + H2O + 2 Ferricytochrome <=> 6-Hydroxynicotinate + 2 Ferrocytochrome + 2 H+ (R09473, EC 1.17.2.1). Catalysed by nicotinate dehydrogenase subunit A: BB1777; nicotinate dehydrogenase subunit B: BB1776, BB1783.
Step 2: 6-Hydroxynicotinate <=> 2,5-Dihydroxypyridine. 6-Hydroxynicotinate + NADH + Oxygen + H+ <=> 2,5-Dihydroxypyridine + NAD+ + CO2 + H2O (R08764, EC 1.14.13.114). Catalysed by 6-hydroxynicotinate 3-monooxygenase: BB1778.
Step 3: 2,5-Dihydroxypyridine <=> N-Formylmaleamic acid. 2,5-Dihydroxypyridine + Oxygen <=> N-Formylmaleamic acid (R09125, EC 1.13.11.9). Catalysed by 2,5-dihydroxypyridine 5,6-dioxygenase: BB0274, BB1781.
Step 4: N-Formylmaleamic acid <=> Maleamate. N-Formylmaleamic acid + H2O <=> Maleamate + Formate (R09126, EC 3.5.1.106). Catalysed by N-formylmaleamate deformylase: BB0273, BB1780.
Step 5: Maleamate <=> Maleic acid. Maleic acid + Ammonia <=> Maleamate + H2O (R03540, EC 3.5.1.107). Catalysed by maleamate amidohydrolase: BB0275, BB1344, BB1782, BB2483.
Step 6: Maleic acid <=> Fumarate (R01087, EC 5.2.1.1). Catalysed by maleate isomerase: maiA (BB0272), BB0579, BB0965, BB1531, maiA (BB1779).

Pyrimidine deoxyribonucleotide biosynthesis, UDP => dTTP (module M00938, complete in this genome)
Step 1: UDP <=> dUDP. Reaction R02018 (nrdA, nrdB), as in step 7 of module M00053.
Step 2: dUDP <=> dUTP. Reaction R02331 (ndk), as in step 8 of module M00053.
Step 3: dUTP <=> dUMP. dUTP + H2O <=> dUMP + Diphosphate (R02100, EC 3.6.1.23). Catalysed by dUTP diphosphatase: dut (BB2164).
Step 4: dUMP <=> dTMP. dUMP + 5,10-Methylenetetrahydrofolate <=> Dihydrofolate + dTMP (R02101, EC 2.1.1.45). Catalysed by thymidylate synthase: BB0872.
Step 5: dTMP <=> dTDP. ATP + dTMP <=> ADP + dTDP (R02094, EC 2.7.4.9). Catalysed by dTMP kinase: tmk (BB2637).
Step 6: dTDP <=> dTTP. ATP + dTDP <=> ADP + dTTP (R02093, EC 2.7.4.6). Catalysed by nucleoside-diphosphate kinase: ndk.

GABA (gamma-Aminobutyrate) shunt (module M00027, complete in this genome)
Step 1: L-Glutamate <=> 4-Aminobutanoate. L-Glutamate <=> 4-Aminobutanoate + CO2 (R00261, EC 4.1.1.15). Catalysed by glutamate decarboxylase: BB2658.
Step 2: 4-Aminobutanoate <=> Succinate semialdehyde. 4-Aminobutanoate + 2-Oxoglutarate <=> Succinate semialdehyde + L-Glutamate (R01648, EC 2.6.1.19). Catalysed by 4-aminobutyrate aminotransferase: goaG (BB1807); 4-aminobutyrate aminotransferase / (S)-3-amino-2-methylpropionate transaminase / 5-aminovalerate transaminase: BB1880. Alternatively: 4-Aminobutanoate + Pyruvate <=> Succinate semialdehyde + L-Alanine (R10178, EC 2.6.1.96). Catalysed by 4-aminobutyrate---pyruvate transaminase: BB1873.
Step 3: Succinate semialdehyde <=> Succinate. Succinate semialdehyde + NAD+ + H2O <=> Succinate + NADH + H+ (R00713, EC 1.2.1.16). Catalysed by succinate-semialdehyde dehydrogenase / glutarate-semialdehyde dehydrogenase: BB0040, gabD (BB0322), gabD (BB1806), gabG (BB2351), gabD (BB3561), BB4319. Alternatively: Succinate semialdehyde + NADP+ + H2O <=> Succinate + NADPH + H+ (R00714, EC 1.2.1.16, 1.2.1.79). Catalysed by succinate-semialdehyde dehydrogenase / glutarate-semialdehyde dehydrogenase: BB0040, gabD, gabG, BB4319.

Guanine ribonucleotide biosynthesis, IMP => GDP,GTP (module M00050, complete in this genome)
Step 1: IMP <=> Xanthosine 5'-phosphate. IMP + NAD+ + H2O <=> Xanthosine 5'-phosphate + NADH + H+ (R01130, EC 1.1.1.205). Catalysed by IMP dehydrogenase: guaB (BB2326).
Step 2: Xanthosine 5'-phosphate <=> GMP. ATP + Xanthosine 5'-phosphate + Ammonia <=> AMP + Diphosphate + GMP (R01230, EC 6.3.5.2). Catalysed by GMP synthase (glutamine-hydrolysing): guaA (BB2327), BB2623. Alternatively: ATP + Xanthosine 5'-phosphate + L-Glutamine + H2O <=> AMP + Diphosphate + GMP + L-Glutamate (R01231, EC 6.3.5.2). Catalysed by GMP synthase (glutamine-hydrolysing): guaA, BB2623.
